L-histidine degradation I in Pseudomonas putida KT2440
Subsystem of RA11 (SystemsBioinformatics/pub-data), a genome-scale metabolic model of Pseudomonas putida KT2440. It holds 3 reactions and 3 genes.

1. histidase, EC 4.3.1.3
   L-histidine -> ammonium + urocanate  (system)
   Genes: PP_5032

2. urocanase, EC 4.2.1.49
   urocanate + H2O -> 4-imidazolone-5-propanoate  (system)
   Genes: PP_5033

3. imidazolonepropionase;imidazolone-5-propionate hydrolase;imidazole propionase, EC 3.5.2.7
   4-imidazolone-5-propanoate + H2O -> N-formimino-L-glutamate  (system)
   Genes: PP_5030
   Evidence: PMID 16990261